ARG transport in Acinetobacter baumannii strain 480119.5
Subsystem of iCN718 strain model 480119.5, a genome-scale metabolic model of Acinetobacter baumannii strain 480119.5. It holds 3 reactions and 1 gene.

- L-Arginine [extracellular space] + H+ [extracellular space] => L-Arginine [cytosol] + H+ [cytosol]. L arganine reversible transport via proton symport, no gene assigned.
- L-Arginine [extracellular space] + ATP C10H12N5O13P3 [cytosol] + H2O [cytosol] => ADP C10H12N5O10P2 [cytosol] + L-Arginine [cytosol] + H+ [cytosol] + Phosphate [cytosol]. L-arginine transport via ABC system (EC 3.6.3.21), no gene assigned.
- L-Arginine [extracellular space] + Ornithine [cytosol] => L-Arginine [cytosol] + Ornithine [extracellular space]. Arginine/ornithine antiporter, encoded by ABAYE2872.